EMBL GEMs Pseudomonas alcaligenes NEB 585: Nucleotide Salvage Pathway
Organism: Pseudomonas alcaligenes NEB 585
76 reactions and 57 genes.
The model file names no subsystems; reactions are grouped by the subsystem or pathway that their identifiers have in BiGG, VMH, KEGG or MetaCyc, so a group may be only a fragment of its pathway.

- AMP + ATP <-> 2 ADP in the cytosol. Adenylate kinase (EC 2.7.4.3), encoded by WP_061903602.1.
- ATP -> CAMP + Diphosphate in the cytosol. Adenylate cyclase (EC 4.6.1.1), encoded by WP_061902657.1 or WP_061904177.1 or WP_061904854.1.
- CAMP + H2O -> AMP + H+ in the cytosol. 3',5'-cyclic-nucleotide phosphodiesterase (EC 3.1.4.53), encoded by WP_061904953.1 or WP_061905438.1 or WP_061905470.1.
- AMP + H2O -> Adenine + Alpha-D-Ribose 5-phosphate in the cytosol. AMP nucleosidase (EC 3.2.2.4), encoded by WP_061903351.1.
- Adenine + H+ + H2O -> Hypoxanthine + Ammonium in the cytosol. Adenine deaminase (EC 3.5.4.2), encoded by WP_061904183.1 or WP_061904644.1.
- Hypoxanthine + 5-Phospho-alpha-D-ribose 1-diphosphate -> IMP + Diphosphate in the cytosol. Hypoxanthine phosphoribosyltransferase (Hypoxanthine) (EC 2.4.2.8), encoded by WP_021702300.1.
- H2O + IMP -> Inosine + Phosphate in the cytosol. 5'-nucleotidase (IMP) (EC 3.1.3.5), encoded by WP_061905129.1.
- ATP + Inosine -> ADP + H+ + IMP in the cytosol. Insosine kinase (EC 2.7.1.73), no gene assigned.
- Adenine + 5-Phospho-alpha-D-ribose 1-diphosphate -> AMP + Diphosphate in the cytosol. Adenine phosphoribosyltransferase (EC 2.4.2.8), encoded by WP_061904317.1.
- 2 ATP + H+ -> P1,P4-Bis(5'-adenosyl) tetraphosphate + Diphosphate in the cytosol. Ap4A synthetase (EC 2.7.7), no gene assigned.
- P1,P4-Bis(5'-adenosyl) tetraphosphate + H2O -> 2 ADP + 2 H+ in the cytosol. Ap4A hydrolase (EC 3.6.1.41), encoded by WP_061903842.1 or WP_061905554.1.
- ATP + H+ + H2O -> ITP + Ammonium in the cytosol. ATP amine hydrolysis (spontaneous) (EC 3.5.4.18), spontaneous (no gene).
- H2O + ITP -> H+ + IDP + Phosphate in the cytosol. Nucleoside-triphosphatase (ITP) (EC 3.6.1.5), encoded by WP_061903289.1.
- H2O + ITP -> H+ + IMP + Diphosphate in the cytosol. Nucleoside triphosphate pyrophosphorylase (itp) (EC 3.6.1.8), encoded by WP_021699015.1.
- ATP + CMP <-> ADP + CDP in the cytosol. Cytidylate kinase (CMP) (EC 2.7.4.25), encoded by WP_021702348.1.
- ATP + CDP <-> ADP + CTP in the cytosol. Nucleoside-diphosphate kinase (ATP:CDP) (EC 2.7.4.6), encoded by WP_061905235.1.
- CTP + H2O -> CDP + H+ + Phosphate in the cytosol. Nucleoside-triphosphatase (CTP) (EC 3.6.1.5), encoded by WP_061903289.1.
- CDP + Reduced thioredoxin -> DCDP + H2O + Oxidized thioredoxin in the cytosol. Ribonucleoside-diphosphate reductase (CDP) (EC 1.17.4.1), encoded by WP_021699063.1 or (WP_043216196.1 and WP_061903800.1).
- ATP + DCMP <-> ADP + DCDP in the cytosol. Cytidylate kinase (dCMP) (EC 2.7.4.25), encoded by WP_021702348.1.
- ATP + DCDP <-> ADP + DCTP in the cytosol. Nucleoside-diphosphate kinase (ATP:dCDP) (EC 2.7.4.6), encoded by WP_061905235.1.
- DCTP + H+ + H2O -> DUTP + Ammonium in the cytosol. DCTP deaminase (EC 3.5.4.13), encoded by WP_021699627.1.
- DUTP + H2O -> DUMP + H+ + Diphosphate in the cytosol. DUTP diphosphatase (EC 3.6.1.23), encoded by WP_021702020.1.
- DUMP + H2O -> Deoxyuridine + Phosphate in the cytosol. 5'-nucleotidase (dUMP) (EC 3.1.3.89), encoded by WP_061902667.1.
- ATP + Deoxyuridine -> ADP + DUMP + H+ in the cytosol. Deoxyuridine kinase (ATP:Deoxyuridine) (EC 2.7.1.21), no gene assigned.
- DUMP + 5,10-Methylenetetrahydrofolate -> 7,8-Dihydrofolate + DTMP in the cytosol. Thymidylate synthase (EC 2.1.1.45), encoded by WP_061902627.1 or WP_061903984.1.
- ATP + DTMP <-> ADP + DTDP in the cytosol. DTMP kinase (EC 2.7.4.9), encoded by WP_061904693.1.
- ATP + DTDP <-> ADP + DTTP in the cytosol. Nucleoside-diphosphate kinase (ATP:dTDP) (EC 2.7.4.6), encoded by WP_061905235.1.
- DTTP + H2O -> DTMP + H+ + Diphosphate in the cytosol. Nucleoside triphosphate pyrophosphorylase (dttp) (EC 3.6.1.19), encoded by WP_061905018.1.
- DTMP + H2O -> Phosphate + Thymidine in the cytosol. 5'-nucleotidase (dTMP) (EC 3.1.3.89), encoded by WP_061902667.1 or WP_061905129.1.
- ATP + Thymidine -> ADP + DTMP + H+ in the cytosol. Thymidine kinase (ATP:thymidine) (EC 2.7.1.21), no gene assigned.
- ATP + DUMP <-> ADP + DUDP in the cytosol. Uridylate kinase (dUMP) (EC 2.7.4.9), encoded by WP_061904693.1.
- ATP + DUDP <-> ADP + DUTP in the cytosol. Nucleoside-diphosphate kinase (ATP:dUDP) (EC 2.7.4.6), encoded by WP_061905235.1.
- DCTP + H2O -> DCMP + H+ + Diphosphate in the cytosol. Nucleoside triphosphate pyrophosphorylase (dctp) (EC 3.6.1.65), encoded by WP_061905018.1.
- DCMP + H2O -> Deoxycytidine + Phosphate in the cytosol. 5'-nucleotidase (dCMP) (EC 3.1.3.89), encoded by WP_061905129.1.
- CTP + H2O -> CMP + H+ + Diphosphate in the cytosol. Nucleoside triphosphate pyrophosphorylase (ctp) (EC 3.6.1.8), encoded by WP_061905018.1.
- 2 GTP -> 2 Diphosphate + Cyclic diguanosine monophosphate in the cytosol. Diguanylate cyclase, encoded by WP_021699513.1 or WP_021701436.1 or WP_061902574.1 or WP_061902772.1 or WP_061902860.1 or WP_061903025.1 or WP_061903429.1 or WP_061903703.1 or WP_061903930.1 or WP_061904077.1 or WP_061904226.1 or WP_061904769.1 or WP_061904997.1 or WP_061905189.1 or WP_061905563.1 or WP_061905622.1 or WP_061905656.1.
- GTP + H+ + H2O -> Ammonium + XTP in the cytosol. GTP amine hydrolysis (spontaneous), spontaneous (no gene).
- H2O + XTP -> H+ + Diphosphate + Xanthosine 5'-phosphate in the cytosol. Nucleoside triphosphate pyrophosphorylase (xtp) (EC 3.6.1.66), encoded by WP_021699015.1.
- H2O + Xanthosine 5'-phosphate -> Phosphate + Xanthosine in the cytosol. 5'-nucleotidase (XMP) (EC 3.1.3.5), encoded by WP_061905129.1.
- GTP -> 3',5'-Cyclic GMP + Diphosphate in the cytosol. Guanylate cyclase (EC 4.6.1.2), encoded by WP_061904854.1.
- 3',5'-Cyclic GMP + H2O -> GMP + H+ in the cytosol. 3',5'-cyclic-nucleotide phosphodiesterase (EC 3.1.4.35), encoded by WP_061905438.1 or WP_061905470.1.
- ATP + GMP <-> ADP + GDP in the cytosol. Guanylate kinase (GMP:ATP) (EC 2.7.4.8), encoded by WP_021702010.1.
- GMP + H2O -> Guanosine + Phosphate in the cytosol. 5'-nucleotidase (GMP) (EC 3.1.3.5), encoded by WP_061905129.1.
- Guanine + H+ + H2O -> Ammonium + Xanthine in the cytosol. Guanine deaminase (EC 3.5.4.3), encoded by WP_082806413.1.
- 5-Phospho-alpha-D-ribose 1-diphosphate + Xanthine -> Diphosphate + Xanthosine 5'-phosphate in the cytosol. Xanthine phosphoribosyltransferase (EC 2.4.2.8), no gene assigned.
- Guanine + 5-Phospho-alpha-D-ribose 1-diphosphate -> GMP + Diphosphate in the cytosol. Guanine phosphoribosyltransferase (EC 2.4.2.8), encoded by WP_021702300.1.
- H2O + 5-Phosphoguanylyl(3->5)guanosine -> 2 GMP + H+ in the cytosol. Linear diguanylate phosphodiesterase, no gene assigned.
- ATP + GDP <-> ADP + GTP in the cytosol. Nucleoside-diphosphate kinase (ATP:GDP) (EC 2.7.4.6), encoded by WP_061905235.1.
- ATP + UDP <-> ADP + UTP in the cytosol. Nucleoside-diphosphate kinase (ATP:UDP) (EC 2.7.4.6), encoded by WP_061905235.1.
- H2O + UTP -> H+ + Diphosphate + UMP in the cytosol. Nucleoside triphosphate pyrophosphorylase (utp) (EC 3.6.1.8), encoded by WP_061905018.1.
- H2O + UMP -> Phosphate + Uridine in the cytosol. 5'-nucleotidase (UMP) (EC 3.1.3.5), encoded by WP_061902667.1 or WP_061905129.1.
- ATP + UMP <-> ADP + UDP in the cytosol. UMP kinase (EC 2.7.4.4), encoded by WP_021701221.1 or WP_021702348.1.
- UTP + Flavodoxin (reduced) - obsolete -> DUTP + H2O + Flavodoxin (oxidized) - obsolete in the cytosol. Ribonucleoside-triphosphate reductase (UTP) (flavodoxin), no gene assigned.
- ATP + H+ + Nicotinate D-ribonucleotide <-> Deamino-NAD+ + Diphosphate in the cytosol. Nicotinate-nucleotide adenylyltransferase (EC 2.7.7.18), encoded by WP_061903323.1.
- CMP + H2O -> Cytidine + Phosphate in the cytosol. 5'-nucleotidase (CMP) (EC 3.1.3.91), encoded by WP_061905129.1.
- Cytidine + GTP -> CMP + GDP + H+ in the cytosol. Cytidine kinase (GTP) (EC 2.7.1.48), no gene assigned.
- AMP + H2O -> Adenosine + Phosphate in the cytosol. 5'-nucleotidase (AMP) (EC 3.1.3.5), encoded by WP_061905129.1.
- Adenosine + H+ + H2O -> Inosine + Ammonium in the cytosol. Adenosine deaminase (EC 3.5.4.4), encoded by WP_061904192.1.
- Adenosine + ATP -> ADP + AMP + H+ in the cytosol. Adenosine kinase (EC 2.7.1.74), no gene assigned.
- GTP + H2O -> GDP + H+ + Phosphate in the cytosol. Nucleoside-triphosphatase (GTP) (EC 3.6.5.6), encoded by WP_061903289.1.
- GTP + H2O -> GMP + H+ + Diphosphate in the cytosol. Nucleoside triphosphate pyrophosphorylase (gtp) (EC 3.6.1.8), encoded by WP_061903434.1 or WP_061905018.1.
- ATP + H2O -> AMP + H+ + Diphosphate in the cytosol. Nucleoside triphosphate pyrophosphorylase (atp) (EC 3.6.1.8), encoded by WP_061905018.1.
- GTP + H2O -> Guanosine + Inorganic triphosphate in the cytosol. Nucleoside triphosphate tripolyhydrolase, encoded by WP_082806479.1.
- ADP + Reduced thioredoxin -> DADP + H2O + Oxidized thioredoxin in the cytosol. Ribonucleoside-diphosphate reductase (ADP) (EC 1.17.4.1), encoded by WP_021699063.1 or (WP_043216196.1 and WP_061903800.1).
- ATP + DAMP <-> ADP + DADP in the cytosol. Deoxyadenylate kinase (EC 2.7.4.3), encoded by WP_061903602.1 or WP_061905557.1.
- ATP + DADP <-> ADP + DATP in the cytosol. Nucleoside-diphosphate kinase (ATP:dADP) (EC 2.7.4.6), encoded by WP_061905235.1.
- DATP + H2O -> DAMP + H+ + Diphosphate in the cytosol. Nucleoside triphosphate pyrophosphorylase (datp) (EC 3.6.1.19), encoded by WP_061905018.1.
- DAMP + H2O -> Deoxyadenosine + Phosphate in the cytosol. 5'-nucleotidase (dAMP) (EC 3.1.3.89), encoded by WP_061905129.1.
- GDP + Reduced thioredoxin -> DGDP + H2O + Oxidized thioredoxin in the cytosol. Ribonucleoside-diphosphate reductase (GDP) (EC 1.17.4.1), encoded by WP_021699063.1 or (WP_043216196.1 and WP_061903800.1).
- ATP + DGMP <-> ADP + DGDP in the cytosol. Deoxyguanylate kinase (dGMP:ATP) (EC 2.7.4.8), encoded by WP_021702010.1.
- ATP + DGDP <-> ADP + DGTP in the cytosol. Nucleoside-diphosphate kinase (ATP:dGDP) (EC 2.7.4.6), encoded by WP_061905235.1.
- DGTP + H2O -> DGMP + H+ + Diphosphate in the cytosol. Nucleoside triphosphate pyrophosphorylase (dgtp) (EC 3.6.1.19), encoded by WP_061903434.1 or WP_061905018.1.
- DGMP + H2O -> Deoxyguanosine + Phosphate in the cytosol. 5'-nucleotidase (dGMP) (EC 3.1.3.89), encoded by WP_061905129.1.
- DGTP + H2O -> Deoxyguanosine + Inorganic triphosphate in the cytosol. Nucleoside triphosphate tripolyhydrolase (EC 3.1.5.1), encoded by WP_061904223.1 or WP_082806479.1.
- Reduced thioredoxin + UDP -> DUDP + H2O + Oxidized thioredoxin in the cytosol. Ribonucleoside-diphosphate reductase (UDP) (EC 1.17.4.1), encoded by WP_021699063.1 or (WP_043216196.1 and WP_061903800.1).
- 5-Phospho-alpha-D-ribose 1-diphosphate + Uracil -> Diphosphate + UMP in the cytosol. Uracil phosphoribosyltransferase (EC 2.4.2.9), encoded by WP_061903068.1 or WP_061905158.1.